Lactobacillus agilis strain UMNLA4 (Tjmoutinho/Lactobacillus): Geraniol degradation
Organism: Ligilactobacillus agilis
3 reactions and 1 gene.
The model file names no subsystems; reactions are grouped by the subsystem or pathway that their identifiers have in BiGG, VMH, KEGG or MetaCyc, so a group may be only a fragment of its pathway.

- H2O + NAD + Geranial <-> NADH + 2 H+ + Geranic acid in the cytosol. rxn07875 (EC 1.2.1.-, 1.2.1.86), encoded by 1601_._18_._peg_._249.
- H2O + NAD + (R)-(+)-Citronellal <-> NADH + 2 H+ + Citronellate in the cytosol. rxn07876 (EC 1.2.1.-), encoded by 1601_._18_._peg_._249.
- H2O + NAD + (S)-(-)-Citronellal <-> NADH + 2 H+ + Citronellate in the cytosol. rxn07885 (EC 1.2.1.-), encoded by 1601_._18_._peg_._249.